A KEGG organism pathway
Organism: Acinetobacter baumannii AbH12O-A2 (Prokaryotes > Bacteria > other Gammaproteobacteria > Acinetobacter)
Derived from the reference map by orthology, which does not show that the pathway is active here.

Genes:
LX00_09120: Zonular occludens toxin [K10954]
LX00_09165: zonular occludens toxin [K10954]

Name of this pathway: Vibrio cholerae infection - Acinetobacter baumannii AbH12O-A2
KEGG pathway abk05110
Class: Human Diseases > Infectious disease: bacterial
